A KEGG organism pathway
Organism: Polynucleobacter sp. SHI8 (Prokaryotes > Bacteria > Betaproteobacteria > Polynucleobacter)
Projected from a reference pathway through KEGG orthologs, so not all of it need apply to this organism.
Only part of this genome's gene assignments is listed here.

[Reaction sequence 1 (genes listed for only part of it)]
1) D-Fructose 6-phosphate + D-Glyceraldehyde 3-phosphate <=> D-Erythrose 4-phosphate + D-Xylulose 5-phosphate (R01067, EC 2.2.1.1). Catalysed by transketolase: tktA (PSHI8_02410).
2) D-Erythrose 4-phosphate + D-Fructose 6-phosphate <=> Sedoheptulose 7-phosphate + D-Glyceraldehyde 3-phosphate. Sedoheptulose 7-phosphate + D-Glyceraldehyde 3-phosphate <=> D-Erythrose 4-phosphate + D-Fructose 6-phosphate (R08575, EC 2.2.1.2). Catalysed by transaldolase: tal (PSHI8_10040).
3) Sedoheptulose 7-phosphate + D-Glyceraldehyde 3-phosphate <=> D-Ribose 5-phosphate + D-Xylulose 5-phosphate (R01641, EC 2.2.1.1). Catalysed by transketolase: tktA.
4) D-Xylulose 5-phosphate <=> D-Ribulose 5-phosphate. Reaction R01529.
5) D-Ribulose 5-phosphate <=> D-Ribose 5-phosphate. D-Ribose 5-phosphate <=> D-Ribulose 5-phosphate (R01056, EC 5.3.1.6). Catalysed by ribose 5-phosphate isomerase A: rpiA (PSHI8_10050).

[Reaction sequence 2 (genes listed for only part of it)]
1) beta-D-Glucose 6-phosphate => D-Glucono-1,5-lactone 6-phosphate. Reaction R02736 or R10907.
2) D-Glucono-1,5-lactone 6-phosphate => 6-Phospho-D-gluconate. Reaction R02035.
3) 6-Phospho-D-gluconate => D-Ribulose 5-phosphate. Reaction R01528 or R10221.
4) D-Ribulose 5-phosphate <=> D-Xylulose 5-phosphate. Reaction R01529.
5) From the product of step 3: D-Ribulose 5-phosphate <=> D-Ribose 5-phosphate. Reaction R01056 (rpiA), as in step 5 of reaction sequence 1.
6) D-Ribose 5-phosphate + D-Xylulose 5-phosphate <=> Sedoheptulose 7-phosphate + D-Glyceraldehyde 3-phosphate. Reaction R01641 (tktA), as in step 3 of reaction sequence 1.
7) Sedoheptulose 7-phosphate + D-Glyceraldehyde 3-phosphate <=> D-Erythrose 4-phosphate + D-Fructose 6-phosphate. Reaction R08575 (tal), as in step 2 of reaction sequence 1.
8) D-Erythrose 4-phosphate + D-Xylulose 5-phosphate <=> D-Fructose 6-phosphate + D-Glyceraldehyde 3-phosphate. Reaction R01067 (tktA), as in step 1 of reaction sequence 1.
9) D-Fructose 6-phosphate <=> alpha-D-Glucose 6-phosphate. alpha-D-Glucose 6-phosphate <=> D-Fructose 6-phosphate (R13199, EC 5.3.1.9). Catalysed by glucose-6-phosphate isomerase: pgi (PSHI8_17150).
10) alpha-D-Glucose 6-phosphate <=> beta-D-Glucose 6-phosphate (R02739, EC 5.3.1.9). Catalysed by glucose-6-phosphate isomerase: pgi.

[Further reactions]
  D-Fructose 1,6-bisphosphate <=> D-Glyceraldehyde 3-phosphate. D-Fructose 1,6-bisphosphate <=> Glycerone phosphate + D-Glyceraldehyde 3-phosphate (R01068, EC 4.1.2.13). Catalysed by fructose-bisphosphate aldolase, class II: cbbA (PSHI8_20910).
  D-Ribose 5-phosphate <=> 5-Phospho-alpha-D-ribose 1-diphosphate. ATP + D-Ribose 5-phosphate <=> AMP + 5-Phospho-alpha-D-ribose 1-diphosphate (R01049, EC 2.7.6.1). Catalysed by ribose-phosphate pyrophosphokinase: prsA (PSHI8_22140).
  D-Fructose 1,6-bisphosphate => D-Fructose 6-phosphate. D-Fructose 1,6-bisphosphate + H2O <=> D-Fructose 6-phosphate + Orthophosphate (R00762, EC 3.1.3.11). Catalysed by fructose-1,6-bisphosphatase I: fbp (PSHI8_06080).
  alpha-D-Glucose 6-phosphate <=> beta-D-Fructose 6-phosphate (R02740, EC 5.3.1.9). Catalysed by glucose-6-phosphate isomerase: pgi.
  D-Glycerate => 2-Phospho-D-glycerate. D-Glycerate + ATP <=> 2-Phospho-D-glycerate + ADP (R08572, EC 2.7.1.165). Catalysed by glycerate 2-kinase: PSHI8_21830.
  alpha-D-Ribose 1-phosphate <=> D-Ribose 5-phosphate (R01057, EC 5.4.2.2). Catalysed by phosphomannomutase / phosphoglucomutase: pgm (PSHI8_17160).

Name of this pathway: Pentose phosphate pathway - Polynucleobacter sp. SHI8
KEGG pathway poln00030
Class: Metabolism > Carbohydrate metabolism

[Modules complete in this genome]
  PRPP biosynthesis, ribose-5P => PRPP (M00005)
  Pentose phosphate pathway, non-oxidative phase, fructose-6P => ribose-5P (M00007)
